2-Oxocarboxylic acid metabolism - Streptococcus agalactiae A909 (serotype Ia)
KEGG pathway sak01210
Organism: Streptococcus agalactiae A909 (serotype Ia) (Prokaryotes > Bacteria > Bacilli > Streptococcus)
The steps and any description are KEGG's general ones. This genome's genes are matched to them by orthology.
Class: Pathway map

2-Oxocarboxylic acids, also called 2-oxo acids and alpha-keto acids, are the most elementary set of metabolites that includes pyruvate (2-oxopropanoate), 2-oxobutanoate, oxaloacetate (2-oxosuccinate) and 2-oxoglutarate. This diagram illustrates the architecture of chain extension and modification reaction modules for 2-oxocarboxylic acids. The chain extension module RM001 is a tricarboxylic pathway where acetyl-CoA derived carbon is used to extend the chain length by one. The chain modification modules RM002 (including RM032) and RM033, together with a reductive amination step (RC00006 or RC00036), generate basic and branched-chain amino acids, respectively. The modification module RM030 is used in the biosynthesis of glucosinolates, a class of plant secondary metabolites, for conversion to oxime followed by addition of thio-glucose moiety. Furthermore, the chain extension from 2-oxoadipate to 2-oxosuberate is followed by coenzyme B biosynthesis in methonogenic archaea.

## Reactions
  Pyruvate => (S)-2-Acetolactate. (S)-2-Acetolactate + CO2 <=> 2 Pyruvate (R00226, EC 2.2.1.6). Catalysed by acetolactate synthase I/II/III large subunit: budB (SAK_1279).
  3-Methyl-2-oxobutanoic acid <=> L-Valine. L-Valine + 2-Oxoglutarate <=> 3-Methyl-2-oxobutanoic acid + L-Glutamate (R01214, EC 2.6.1.42). Catalysed by branched-chain amino acid aminotransferase: ilvE (SAK_1241).
  2-Oxobutanoate => (S)-2-Aceto-2-hydroxybutanoate. Pyruvate + 2-Oxobutanoate <=> (S)-2-Aceto-2-hydroxybutanoate + CO2 (R08648, EC 2.2.1.6). Catalysed by acetolactate synthase I/II/III large subunit: budB.
  (S)-3-Methyl-2-oxopentanoic acid <=> L-Isoleucine. L-Isoleucine + 2-Oxoglutarate <=> (S)-3-Methyl-2-oxopentanoic acid + L-Glutamate (R02199, EC 2.6.1.42). Catalysed by branched-chain amino acid aminotransferase: ilvE.
  L-Aspartate => 4-Phospho-L-aspartate. ATP + L-Aspartate <=> ADP + 4-Phospho-L-aspartate (R00480, EC 2.7.2.4). Catalysed by aspartate kinase: SAK_0414.
  4-Phospho-L-aspartate => L-Aspartate 4-semialdehyde. L-Aspartate 4-semialdehyde + Orthophosphate + NADP+ <=> 4-Phospho-L-aspartate + NADPH + H+ (R02291, EC 1.2.1.11). Catalysed by aspartate-semialdehyde dehydrogenase: asd (SAK_1141).
  2-Oxoglutarate <=> L-Glutamate. L-Alanine + 2-Oxoglutarate <=> Pyruvate + L-Glutamate (R00258, EC 2.6.1.2). Catalysed by alanine-synthesizing transaminase: SAK_1688.
  2-Oxoglutarate => Succinyl-CoA. 2-Oxoglutarate + CoA + NAD+ <=> Succinyl-CoA + CO2 + NADH + H+ (R08549, EC 1.2.1.105). Catalysed by dihydrolipoyl dehydrogenase: SAK_1004.
  2-Oxoadipate => Glutaryl-CoA. 2-Oxoadipate + CoA + NAD+ <=> Glutaryl-CoA + CO2 + NADH + H+ (R01933, EC 1.2.1.-). Catalysed by dihydrolipoyl dehydrogenase: SAK_1004.
  Pyruvate => Acetyl-CoA. Pyruvate + CoA + NAD+ <=> Acetyl-CoA + CO2 + NADH + H+ (R00209, EC 1.2.1.104). Catalysed by pyruvate dehydrogenase E1 component subunit alpha: SAK_1001; pyruvate dehydrogenase E1 component subunit beta: SAK_1002; dihydrolipoyl dehydrogenase: SAK_1004; pyruvate dehydrogenase E2 component (dihydrolipoyllysine-residue acetyltransferase): SAK_1003.
  (S)-2-Acetolactate => (R)-Acetoin. (S)-2-Acetolactate <=> (R)-Acetoin + CO2 (R02948, EC 4.1.1.5). Catalysed by acetolactate decarboxylase: budA (SAK_1278).
  3-Methyl-2-oxobutanoic acid => 2-Methylpropanoyl-CoA. 3-Methyl-2-oxobutanoic acid + CoA + NAD+ <=> 2-Methylpropanoyl-CoA + CO2 + NADH + H+ (R01210, EC 1.2.1.25). Catalysed by dihydrolipoyl dehydrogenase: SAK_1004.
  2-Oxobutanoate <=> (S)-2-Aminobutanoate. (S)-2-Aminobutanoate + 2-Oxoglutarate <=> 2-Oxobutanoate + L-Glutamate (R10991, EC 2.6.1.42). Catalysed by branched-chain amino acid aminotransferase: ilvE.
  (S)-3-Methyl-2-oxopentanoic acid => (S)-2-Methylbutanoyl-CoA. (S)-3-Methyl-2-oxopentanoic acid + CoA + NAD+ <=> (S)-2-Methylbutanoyl-CoA + CO2 + NADH + H+ (R03171, EC 1.2.1.25). Catalysed by dihydrolipoyl dehydrogenase: SAK_1004.
  4-Methyl-2-oxopentanoate <=> L-Leucine. L-Leucine + 2-Oxoglutarate <=> 4-Methyl-2-oxopentanoate + L-Glutamate (R01090, EC 2.6.1.42). Catalysed by branched-chain amino acid aminotransferase: ilvE.
  4-Methyl-2-oxopentanoate => 3-Methylbutanoyl-CoA. 4-Methyl-2-oxopentanoate + CoA + NAD+ <=> 3-Methylbutanoyl-CoA + CO2 + NADH + H+ (R01651, EC 1.2.1.25). Catalysed by dihydrolipoyl dehydrogenase: SAK_1004.
  Links 2-Oxo-5-methylthiopentanoic acid and Homomethionine. 2-Oxo-5-methylthiopentanoic acid + L-Amino acid <=> Homomethionine + 2-Oxo acid (R08622, EC 2.6.1.-). Catalysed by branched-chain amino acid aminotransferase: ilvE.
  Links 2-Oxo-6-methylthiohexanoic acid and Dihomomethionine. 2-Oxo-6-methylthiohexanoic acid + L-Amino acid <=> Dihomomethionine + 2-Oxo acid (R08626, EC 2.6.1.-). Catalysed by branched-chain amino acid aminotransferase: ilvE.

## Modules complete in this genome
  Pyruvate oxidation, pyruvate => acetyl-CoA (M00307)
